Transport reactions in Homo sapiens (part 5 of 22)
Subsystem of blankName (saracardoso/Metabolic_Models), a genome-scale metabolic model of Homo sapiens. It holds 4034 reactions and 586 genes.

- alanine [extracellular] + asparagine [cytosol] + Na+ [extracellular] => alanine [cytosol] + asparagine [extracellular] + Na+ [cytosol]. MAR05612, encoded by SLC7A6 or SLC1A5. PMID 14770309, 14770310. MetaNetX MNXR95680.
- alanine [cytosol] + asparagine [extracellular] + Na+ [extracellular] => alanine [extracellular] + asparagine [cytosol] + Na+ [cytosol]. MAR05753, encoded by SLC7A6 or SLC1A5. PMID 14770309, 14770310. MetaNetX MNXR96052.
- alanine [extracellular] + Na+ [extracellular] + valine [cytosol] => alanine [cytosol] + Na+ [cytosol] + valine [extracellular]. MAR05613, encoded by SLC7A6 or SLC7A5. PMID 14770309, 14770310. MetaNetX MNXR105636.
- alanine [cytosol] + Na+ [extracellular] + valine [extracellular] => alanine [extracellular] + Na+ [cytosol] + valine [cytosol]. MAR05768, encoded by SLC7A6. PMID 14770309, 14770310. MetaNetX MNXR105770.
- alanine [extracellular] + Na+ [extracellular] + threonine [cytosol] => alanine [cytosol] + Na+ [cytosol] + threonine [extracellular]. MAR05614, encoded by SLC7A6 or SLC1A5 or SLC1A4. PMID 14770309, 14770310. MetaNetX MNXR95700.
- alanine [cytosol] + Na+ [extracellular] + threonine [extracellular] => alanine [extracellular] + Na+ [cytosol] + threonine [cytosol]. MAR05783, encoded by SLC7A6 or SLC1A5 or SLC1A4. PMID 14770309, 14770310. MetaNetX MNXR104835.
- alanine [extracellular] + homoserine [cytosol] + Na+ [extracellular] => alanine [cytosol] + homoserine [extracellular] + Na+ [cytosol]. MAR05615, encoded by SLC7A6 or SLC7A5. PMID 14770309, 14770310. MetaNetX MNXR105637.
- alanine [cytosol] + homoserine [extracellular] + Na+ [extracellular] => alanine [extracellular] + homoserine [cytosol] + Na+ [cytosol]. MAR05798, encoded by SLC7A6. PMID 14770309, 14770310. MetaNetX MNXR105795.
- alanine [extracellular] + isoleucine [cytosol] + Na+ [extracellular] => alanine [cytosol] + isoleucine [extracellular] + Na+ [cytosol]. MAR05616, encoded by SLC7A6 or SLC7A5. PMID 14770309, 14770310. MetaNetX MNXR105638.
- alanine [cytosol] + isoleucine [extracellular] + Na+ [extracellular] => alanine [extracellular] + isoleucine [cytosol] + Na+ [cytosol]. MAR05813, encoded by SLC7A6. PMID 14770309, 14770310. MetaNetX MNXR105810.
- alanine [extracellular] + lysine [cytosol] + Na+ [extracellular] => alanine [cytosol] + lysine [extracellular] + Na+ [cytosol]. MAR05832, encoded by SLC7A6. PMID 14770309, 14770310. MetaNetX MNXR105829.
- alanine [cytosol] + lysine [extracellular] => alanine [extracellular] + lysine [cytosol]. MAR05908, encoded by SLC7A9 and SLC7A6 and SLC3A1. PMID 14770309, 14770310. MetaNetX MNXR105904. Closed in the default model.
- alanine [extracellular] + arginine [cytosol] + Na+ [extracellular] => alanine [cytosol] + arginine [extracellular] + Na+ [cytosol]. MAR05833, encoded by SLC7A6. PMID 14770309, 14770310. MetaNetX MNXR105830.
- alanine [cytosol] + arginine [extracellular] => alanine [extracellular] + arginine [cytosol]. MAR05924, encoded by SLC7A9 and SLC7A6 and SLC3A1. PMID 14770309, 14770310. MetaNetX MNXR105920. Closed in the default model.
- alanine [extracellular] + Na+ [extracellular] + ornithine [cytosol] => alanine [cytosol] + Na+ [cytosol] + ornithine [extracellular]. MAR05834, encoded by SLC7A6. PMID 14770309, 14770310. MetaNetX MNXR105831.
- alanine [cytosol] + ornithine [extracellular] => alanine [extracellular] + ornithine [cytosol]. MAR05940, encoded by SLC7A9 and SLC7A6 and SLC3A1. PMID 14770309, 14770310.
- alanine [extracellular] + histidine [cytosol] + Na+ [extracellular] => alanine [cytosol] + histidine [extracellular] + Na+ [cytosol]. MAR05835, encoded by SLC7A6. PMID 14770309, 14770310. MetaNetX MNXR105832.
- alanine [cytosol] + histidine [extracellular] => alanine [extracellular] + histidine [cytosol]. MAR05956, encoded by SLC7A9 and SLC7A6 and SLC3A1. PMID 14770309, 14770310. MetaNetX MNXR105950. Closed in the default model.
- alanine [extracellular] + citrulline [cytosol] + Na+ [extracellular] => alanine [cytosol] + citrulline [extracellular] + Na+ [cytosol]. MAR05836, encoded by SLC7A6. PMID 14770309, 14770310. MetaNetX MNXR105833.
- alanine [cytosol] + citrulline [extracellular] => alanine [extracellular] + citrulline [cytosol]. MAR05972, encoded by SLC7A9 and SLC7A6 and SLC3A1. PMID 14770309, 14770310. MetaNetX MNXR105966. Closed in the default model.
- alanine [extracellular] + H+ [extracellular] => alanine [cytosol] + H+ [cytosol]. MAR06372, encoded by SLC36A1 or SLC36A4 or SLC36A3 or SLC36A2. PMID 12748860. MetaNetX MNXR95704.
- alanine [cytosol] => alanine [mitochondria]. MAR05113, encoded by SFXN1. PMID 30442778. MetaNetX MNXR95706.
- alanine [cytosol] => alanine [peroxisome]. MAR04790, no gene assigned. Closed in the default model.
- alanine [lysosome] + H+ [lysosome] <=> alanine [cytosol] + H+ [cytosol]. L-Alanine Reversible Transport via Proton Symport, Lysosomal, encoded by SLC36A1. PMID 11390972, 11959859. MetaNetX MNXR95704.
- alanine [cytosol] + cystine [extracellular] => alanine [extracellular] + cystine [cytosol]. Transport of L-Cystine in Exchange of L-Alanine by B0, +At Transporter, encoded by SLC7A9 and SLC3A1. PMID 10958334, 19184091, 18195088, 11546643. MetaNetX MNXR97011. Closed in the default model.
- alanine [extracellular] + H+ [cytosol] + Na+ [extracellular] => alanine [cytosol] + H+ [extracellular] + Na+ [cytosol]. MAR09605, encoded by SLC38A5.
- alanine [extracellular] + arginine [cytosol] + H+ [extracellular] => alanine [cytosol] + arginine [extracellular] + H+ [cytosol]. Transport of Alanine by Y+Lat1 Or Y+Lat2 with Symporter of H, encoded by (SLC7A6 and SLC3A2) or (SLC7A7 and SLC3A2). PMID 11546643, 18195088. MetaNetX MNXR95707.
- arginine [extracellular] => arginine [cytosol]. MAR05068, encoded by SLC7A2 or SLC38A4 or SLC7A1 or SLC7A3. PMID 17466261, 7718542, 10049700, 10072483, 10391915, 10574970, 11004451, 11311135, 11389679, 11557028, 11564694, 11742812, 11827462, 12117417, 12824232, 14574404, 14770310, 7690540, 9751058, 9759917, 12883891, 16288981, 1904693, 4424190, 6432599, 9868191, 15465786, 16082501. MetaNetX MNXR95951. Closed in the default model.
- arginine [cytosol] + lysine [extracellular] <=> arginine [extracellular] + lysine [cytosol]. MAR05578, encoded by SLC7A6 or SLC7A5 or SLC3A2. PMID 14770309, 14770310. MetaNetX MNXR95944.
- arginine [cytosol] + ornithine [extracellular] <=> arginine [extracellular] + ornithine [cytosol]. MAR05582, encoded by SLC7A6 or SLC7A5. PMID 14770309, 14770310. MetaNetX MNXR95946.
- arginine [cytosol] + histidine [extracellular] <=> arginine [extracellular] + histidine [cytosol]. MAR05583, encoded by SLC7A6 or SLC7A5. PMID 14770309, 14770310. MetaNetX MNXR105610.
- arginine [cytosol] + citrulline [extracellular] <=> arginine [extracellular] + citrulline [cytosol]. MAR05584, encoded by SLC7A6 or SLC7A5. PMID 14770309, 14770310. MetaNetX MNXR105611.
- arginine [extracellular] + glycine [cytosol] => arginine [cytosol] + glycine [extracellular]. MAR05923, encoded by SLC7A9 and SLC7A6 and SLC3A1. PMID 14770309, 14770310. MetaNetX MNXR105919. Closed in the default model.
- arginine [cytosol] + glycine [extracellular] + Na+ [extracellular] => arginine [extracellular] + glycine [cytosol] + Na+ [cytosol]. MAR05828, encoded by SLC7A6. PMID 14770309, 14770310. MetaNetX MNXR105825.
- arginine [extracellular] + glutamine [cytosol] => arginine [cytosol] + glutamine [extracellular]. MAR05925, encoded by SLC7A9 and SLC7A6 and SLC3A1. PMID 14770309, 14770310. MetaNetX MNXR105921. Closed in the default model.
- arginine [cytosol] + glutamine [extracellular] + Na+ [extracellular] => arginine [extracellular] + glutamine [cytosol] + Na+ [cytosol]. MAR05838, encoded by SLC7A6. PMID 14770309, 14770310. MetaNetX MNXR105835.
- arginine [extracellular] + serine [cytosol] => arginine [cytosol] + serine [extracellular]. MAR05926, encoded by SLC7A9 and SLC7A6 and SLC3A1. PMID 14770309, 14770310. MetaNetX MNXR105922. Closed in the default model.
- arginine [cytosol] + Na+ [extracellular] + serine [extracellular] => arginine [extracellular] + Na+ [cytosol] + serine [cytosol]. MAR05843, encoded by SLC7A6. PMID 14770309, 14770310. MetaNetX MNXR105839.
- arginine [extracellular] + methionine [cytosol] => arginine [cytosol] + methionine [extracellular]. MAR05927, encoded by SLC7A9 and SLC7A6 and SLC3A1. PMID 14770309, 14770310. MetaNetX MNXR105923. Closed in the default model.
- arginine [cytosol] + methionine [extracellular] + Na+ [extracellular] => arginine [extracellular] + methionine [cytosol] + Na+ [cytosol]. MAR05848, encoded by SLC7A6. PMID 14770309, 14770310. MetaNetX MNXR105844.
- arginine [extracellular] + tryptophan [cytosol] => arginine [cytosol] + tryptophan [extracellular]. MAR05928, encoded by SLC7A9 and SLC7A6 and SLC3A1. PMID 14770309, 14770310. MetaNetX MNXR105924. Closed in the default model.
- arginine [cytosol] + Na+ [extracellular] + tryptophan [extracellular] => arginine [extracellular] + Na+ [cytosol] + tryptophan [cytosol]. MAR05853, encoded by SLC7A6. PMID 14770309, 14770310. MetaNetX MNXR105849.
- arginine [extracellular] + phenylalanine [cytosol] => arginine [cytosol] + phenylalanine [extracellular]. MAR05929, encoded by SLC7A9 and SLC7A6 and SLC3A1. PMID 14770309, 14770310. MetaNetX MNXR105925. Closed in the default model.
- arginine [cytosol] + Na+ [extracellular] + phenylalanine [extracellular] => arginine [extracellular] + Na+ [cytosol] + phenylalanine [cytosol]. MAR05858, encoded by SLC7A6. PMID 14770309, 14770310. MetaNetX MNXR105854.
- arginine [extracellular] + tyrosine [cytosol] => arginine [cytosol] + tyrosine [extracellular]. MAR05930, encoded by SLC7A9 and SLC7A6 and SLC3A1. PMID 14770309, 14770310. MetaNetX MNXR105926. Closed in the default model.
- arginine [cytosol] + Na+ [extracellular] + tyrosine [extracellular] => arginine [extracellular] + Na+ [cytosol] + tyrosine [cytosol]. MAR05863, encoded by SLC7A6. PMID 14770309, 14770310. MetaNetX MNXR105859.
- arginine [extracellular] + cysteine [cytosol] => arginine [cytosol] + cysteine [extracellular]. MAR05931, encoded by SLC7A9 and SLC7A6 and SLC3A1. PMID 14770309, 14770310. MetaNetX MNXR105927. Closed in the default model.
- arginine [cytosol] + cysteine [extracellular] + Na+ [extracellular] => arginine [extracellular] + cysteine [cytosol] + Na+ [cytosol]. MAR05868, encoded by SLC7A6. PMID 14770309, 14770310. MetaNetX MNXR105864.
- arginine [extracellular] + leucine [cytosol] => arginine [cytosol] + leucine [extracellular]. MAR05932, encoded by SLC7A9 and SLC7A6 and SLC3A1. PMID 14770309, 14770310. MetaNetX MNXR105928. Closed in the default model.
- arginine [cytosol] + leucine [extracellular] + Na+ [extracellular] => arginine [extracellular] + leucine [cytosol] + Na+ [cytosol]. MAR05873, encoded by SLC7A6 or SLC7A7 or SLC3A2. PMID 14770309, 14770310. MetaNetX MNXR105869. Closed in the default model.
- arginine [extracellular] + proline [cytosol] => arginine [cytosol] + proline [extracellular]. MAR05933, encoded by SLC7A9 and SLC7A6 and SLC3A1. PMID 14770309, 14770310. MetaNetX MNXR105929. Closed in the default model.
- arginine [cytosol] + Na+ [extracellular] + proline [extracellular] => arginine [extracellular] + Na+ [cytosol] + proline [cytosol]. MAR05878, encoded by SLC7A6. PMID 14770309, 14770310. MetaNetX MNXR105874.
- arginine [extracellular] + asparagine [cytosol] => arginine [cytosol] + asparagine [extracellular]. MAR05934, encoded by SLC7A9 and SLC7A6 and SLC3A1. PMID 14770309, 14770310. MetaNetX MNXR105930. Closed in the default model.
- arginine [cytosol] + asparagine [extracellular] + Na+ [extracellular] => arginine [extracellular] + asparagine [cytosol] + Na+ [cytosol]. MAR05883, encoded by SLC7A6. PMID 14770309, 14770310. MetaNetX MNXR105879.
- arginine [extracellular] + valine [cytosol] => arginine [cytosol] + valine [extracellular]. MAR05935, encoded by SLC7A9 and SLC7A6 and SLC3A1. PMID 14770309, 14770310. MetaNetX MNXR105931. Closed in the default model.
- arginine [cytosol] + Na+ [extracellular] + valine [extracellular] => arginine [extracellular] + Na+ [cytosol] + valine [cytosol]. MAR05888, encoded by SLC7A6. PMID 14770309, 14770310. MetaNetX MNXR105884.
- arginine [extracellular] + threonine [cytosol] => arginine [cytosol] + threonine [extracellular]. MAR05936, encoded by SLC7A9 and SLC7A6 and SLC3A1. PMID 14770309, 14770310. MetaNetX MNXR105932. Closed in the default model.
- arginine [cytosol] + Na+ [extracellular] + threonine [extracellular] => arginine [extracellular] + Na+ [cytosol] + threonine [cytosol]. MAR05893, encoded by SLC7A6. PMID 14770309, 14770310. MetaNetX MNXR105889.
- arginine [extracellular] + homoserine [cytosol] => arginine [cytosol] + homoserine [extracellular]. MAR05937, encoded by SLC7A9 and SLC7A6 and SLC3A1. PMID 14770309, 14770310. MetaNetX MNXR105933. Closed in the default model.
- arginine [cytosol] + homoserine [extracellular] + Na+ [extracellular] => arginine [extracellular] + homoserine [cytosol] + Na+ [cytosol]. MAR05898, encoded by SLC7A6. PMID 14770309, 14770310. MetaNetX MNXR105894.
- arginine [extracellular] + isoleucine [cytosol] => arginine [cytosol] + isoleucine [extracellular]. MAR05938, encoded by SLC7A9 and SLC7A6 and SLC3A1. PMID 14770309, 14770310. MetaNetX MNXR105934. Closed in the default model.
- arginine [cytosol] + isoleucine [extracellular] + Na+ [extracellular] => arginine [extracellular] + isoleucine [cytosol] + Na+ [cytosol]. MAR05903, encoded by SLC7A6. PMID 14770309, 14770310. MetaNetX MNXR105899.
- arginine [extracellular] + Na+ [extracellular] => arginine [cytosol] + Na+ [cytosol]. MAR08629, encoded by SLC6A14. MetaNetX MNXR95955. Closed in the default model.
- arginine [cytosol] + lysine [mitochondria] + H+ [inner mitochondria] => arginine [mitochondria] + H+ [mitochondria] + lysine [cytosol]. MAR06299, encoded by SLC25A2. PMID 14598172. MetaNetX MNXR106275. Closed in the default model.
- arginine [mitochondria] + lysine [cytosol] + H+ [inner mitochondria] => arginine [cytosol] + H+ [mitochondria] + lysine [mitochondria]. MAR06300, encoded by SLC25A2. PMID 14598172. MetaNetX MNXR106279. Closed in the default model.
- arginine [cytosol] + ornithine [mitochondria] + H+ [inner mitochondria] => arginine [mitochondria] + H+ [mitochondria] + ornithine [cytosol]. MAR06308, encoded by SLC25A15 or SLC25A2. PMID 14598172. MetaNetX MNXR106283. Closed in the default model.
- arginine [mitochondria] + ornithine [cytosol] + H+ [inner mitochondria] => arginine [cytosol] + H+ [mitochondria] + ornithine [mitochondria]. MAR06307, encoded by SLC25A15 or SLC25A2. PMID 14598172. MetaNetX MNXR106280.
- arginine [cytosol] + histidine [mitochondria] + H+ [inner mitochondria] => arginine [mitochondria] + H+ [mitochondria] + histidine [cytosol]. MAR06310, encoded by SLC25A2. PMID 14598172. MetaNetX MNXR106286. Closed in the default model.
- arginine [mitochondria] + H+ [cytosol] + histidine [cytosol] => arginine [cytosol] + H+ [mitochondria] + histidine [mitochondria]. MAR06309, encoded by SLC25A2. PMID 14598172. MetaNetX MNXR100651. Closed in the default model.
- arginine [cytosol] + citrulline [mitochondria] + H+ [inner mitochondria] => arginine [mitochondria] + citrulline [cytosol] + H+ [mitochondria]. MAR06312, encoded by SLC25A2. PMID 14598172. MetaNetX MNXR106290. Closed in the default model.
- arginine [mitochondria] + citrulline [cytosol] + H+ [cytosol] => arginine [cytosol] + citrulline [mitochondria] + H+ [mitochondria]. MAR06311, encoded by SLC25A2. PMID 14598172. MetaNetX MNXR106281. Closed in the default model.
- arginine [cytosol] + H+ [inner mitochondria] => arginine [mitochondria] + H+ [mitochondria]. MAR06323, encoded by SLC25A15 or SLC25A2. PMID 14598172, 18406340. MetaNetX MNXR95954. Closed in the default model.
- arginine [mitochondria] + H+ [cytosol] => arginine [cytosol] + H+ [mitochondria]. MAR06324, encoded by SLC25A15 or SLC25A2. PMID 14598172, 8132483. MetaNetX MNXR95954. Closed in the default model.
- arginine [cytosol] + H+ [mitochondria] <=> arginine [mitochondria] + H+ [cytosol]. Arginine Mitochondrial Transport via Ornithine Carrier (EC 4.3.2.1), encoded by SLC25A15 or SLC25A2. PMID 14598172. MetaNetX MNXR95954.
- arginine [cytosol] + glutamine [extracellular] + H+ [extracellular] => arginine [extracellular] + glutamine [cytosol] + H+ [cytosol]. Transport of Glutamine by Y+Lat1 Or Y+Lat2 with Symporter of H, encoded by (SLC7A6 and SLC3A2) or (SLC7A7 and SLC3A2). PMID 11546643, 18195088. MetaNetX MNXR100264.
- arginine [extracellular] + chloride [extracellular] + 2 Na+ [extracellular] => arginine [cytosol] + chloride [cytosol] + 2 Na+ [cytosol]. MAR09592, encoded by SLC6A9 or SLC6A14. Closed in the default model.
- arginine [cytosol] + histidine [extracellular] + Na+ [extracellular] => arginine [extracellular] + histidine [cytosol] + Na+ [cytosol]. Transport of L-Histidine by Y+Lat1 Or Y+Lat2 Transporters, encoded by (SLC7A6 and SLC3A2) or (SLC7A7 and SLC3A2). PMID 11546643, 18195088. MetaNetX MNXR100650.
- arginine [extracellular] + chloride [extracellular] + Na+ [extracellular] => arginine [cytosol] + chloride [cytosol] + Na+ [cytosol]. Arginine Transport by B0At3, encoded by CLTRN and SLC6A18. Closed in the default model.
- arginine [cytosol] + H+ [extracellular] + histidine [extracellular] => arginine [extracellular] + H+ [cytosol] + histidine [cytosol]. Transport of Histidine by Y+Lat1 Or Y+Lat2 with Symporter of H, encoded by (SLC7A6 and SLC3A2) or (SLC7A7 and SLC3A2). PMID 11546643, 18195088. MetaNetX MNXR100651.
- arginine [extracellular] + putrescine [cytosol] => arginine [cytosol] + putrescine [extracellular]. Putrescine Export via Putrescine/Arginine Exchanger (EC 3.6.3.44), encoded by SLC7A7 and SLC3A2.
- arginine [cytosol] + H+ [extracellular] + leucine [extracellular] => arginine [extracellular] + H+ [cytosol] + leucine [cytosol]. Transport of Leucine by Y+Lat1 Or Y+Lat2 with Symporter of H, encoded by (SLC7A6 and SLC3A2) or (SLC7A7 and SLC3A2). PMID 11546643, 18195088. MetaNetX MNXR101059.
- arginine [extracellular] + N1-acetylspermidine [cytosol] => arginine [cytosol] + N1-acetylspermidine [extracellular]. Transport by Y+Lat-2 into Extracellular Space, encoded by SLC7A6 and SLC3A2. PMID 18660501.
- arginine [cytosol] + H+ [extracellular] + methionine [extracellular] => arginine [extracellular] + H+ [cytosol] + methionine [cytosol]. Transport of Methionine by Y+Lat1 Or Y+Lat2 with Symporter of H, encoded by (SLC7A6 and SLC3A2) or (SLC7A7 and SLC3A2). PMID 11546643, 18195088. MetaNetX MNXR101494.
- methionine [cytosol] => methionine [extracellular]. MAR05073, encoded by (SLC7A8 and SLC3A2) or SLC7A2 or SLC7A5 or SLC36A1 or SLC7A1 or SLC43A1 or SLC7A7 or SLC7A3 or SLC43A2. PMID 12930836, 16288981, 911815, 10049700, 10574970, 11389679, 11557028, 11564694, 12824232, 14574404. MetaNetX MNXR101493. Closed in the default model.
- methionine [extracellular] + Na+ [extracellular] => methionine [cytosol] + Na+ [cytosol]. MAR05324, encoded by SLC6A15 or SLC38A1 or SLC38A2 or SLC38A4 or SLC6A19 or SLC22A5 or SLC6A14. PMID 12845534. MetaNetX MNXR101492. Closed in the default model.
- glycine [cytosol] + methionine [extracellular] <=> glycine [extracellular] + methionine [cytosol]. MAR05461, encoded by SLC7A5. PMID 14770309, 14770310. MetaNetX MNXR105506.
- glycine [extracellular] => glycine [cytosol]. MAR05076, encoded by (SLC7A8 and SLC3A2) or SLC7A2 or SLC7A5 or SLC36A1 or SLC7A10 or SLC7A1 or SLC43A1 or SLC7A7 or SLC6A18 or SLC7A3 or SLC43A2. PMID 12930836, 16288981, 911815, 10049700, 10574970, 11389679, 11557028, 11564694, 12824232, 14574404. MetaNetX MNXR100368. Closed in the default model.
- glutamine [cytosol] + glycine [extracellular] <=> glutamine [extracellular] + glycine [cytosol]. MAR05459, encoded by SLC7A5. PMID 14770309, 14770310. MetaNetX MNXR105505.
- glutamine [extracellular] + Na+ [extracellular] => glutamine [cytosol] + Na+ [cytosol]. MAR05308, encoded by SLC6A15 or SLC1A5 or SLC38A1 or SLC38A2 or SLC38A4 or SLC6A19 or SLC6A14. PMID 12845534, 10823827, 11452978, 15632147. MetaNetX MNXR100261. Closed in the default model.
- glutamine [cytosol] => glutamine [extracellular]. MAR05078, encoded by (SLC7A8 and SLC3A2) or SLC7A2 or SLC7A5 or SLC36A1 or SLC7A1 or SLC43A1 or SLC7A7 or SLC7A3 or SLC43A2. PMID 12930836, 16288981, 911815, 10049700, 10574970, 11389679, 11557028, 11564694, 12824232, 14574404. MetaNetX MNXR100259. Closed in the default model.
- glutamine [extracellular] + H+ [cytosol] + 2 Na+ [extracellular] => glutamine [cytosol] + H+ [extracellular] + 2 Na+ [cytosol]. MAR05310, encoded by SLC38A5 or SLC38A3. MetaNetX MNXR100263.
- glutamine [cytosol] + serine [extracellular] <=> glutamine [extracellular] + serine [cytosol]. MAR05487, encoded by SLC7A5 or SLC7A10 or SLC3A2. PMID 14770309, 14770310. MetaNetX MNXR104341.
- glutamine [cytosol] + methionine [extracellular] <=> glutamine [extracellular] + methionine [cytosol]. MAR05488, encoded by SLC7A5. PMID 14770309, 14770310. MetaNetX MNXR105529.
- glutamine [cytosol] + tryptophan [extracellular] <=> glutamine [extracellular] + tryptophan [cytosol]. MAR05489, encoded by SLC7A5. PMID 14770309, 14770310. MetaNetX MNXR105530.
- glutamine [cytosol] + phenylalanine [extracellular] <=> glutamine [extracellular] + phenylalanine [cytosol]. MAR05490, encoded by SLC7A5. PMID 14770309, 14770310. MetaNetX MNXR105531.
- glutamine [cytosol] + tyrosine [extracellular] <=> glutamine [extracellular] + tyrosine [cytosol]. MAR05491, encoded by SLC7A5. PMID 14770309, 14770310. MetaNetX MNXR105532.
- cysteine [cytosol] + glutamine [extracellular] <=> cysteine [extracellular] + glutamine [cytosol]. MAR05492, encoded by (SLC7A10 and SLC3A2) or (SLC7A5 and SLC3A2). PMID 14770309, 14770310. MetaNetX MNXR97000.
- cysteine [extracellular] => cysteine [cytosol]. MAR05084, encoded by (SLC7A8 and SLC3A2) or SLC7A2 or SLC7A5 or SLC36A1 or SLC7A10 or SLC7A1 or SLC43A1 or SLC7A7 or SLC7A3 or SLC43A2. PMID 12930836, 16288981, 911815, 10049700, 10574970, 11389679, 11557028, 11564694, 12824232, 14574404. MetaNetX MNXR97029. Closed in the default model.
- cysteine [cytosol] + glycine [extracellular] <=> cysteine [extracellular] + glycine [cytosol]. MAR05465, encoded by (SLC7A8 and SLC3A2) or SLC7A5. PMID 14770309, 14770310. MetaNetX MNXR97001.
- cysteine [cytosol] + serine [extracellular] <=> cysteine [extracellular] + serine [cytosol]. MAR05504, encoded by SLC7A5. PMID 14770309, 14770310. MetaNetX MNXR105543.
- cysteine [cytosol] + methionine [extracellular] <=> cysteine [extracellular] + methionine [cytosol]. MAR05515, encoded by SLC7A5. PMID 14770309, 14770310. MetaNetX MNXR105554.
- cysteine [cytosol] + tryptophan [extracellular] <=> cysteine [extracellular] + tryptophan [cytosol]. MAR05525, encoded by SLC7A5. PMID 14770309, 14770310. MetaNetX MNXR105563.
- cysteine [cytosol] + tyrosine [extracellular] <=> cysteine [extracellular] + tyrosine [cytosol]. MAR05542, encoded by SLC7A5. PMID 14770309, 14770310. MetaNetX MNXR105573.
- cysteine [extracellular] + leucine [cytosol] => cysteine [cytosol] + leucine [extracellular]. MAR05550, encoded by SLC7A9 and SLC3A1. PMID 14770309, 14770310. MetaNetX MNXR105581. Closed in the default model.
- cysteine [cytosol] + phenylalanine [extracellular] => cysteine [extracellular] + phenylalanine [cytosol]. MAR05534, encoded by SLC7A5 or ABCA1. PMID 14770309, 14770310. MetaNetX MNXR97006. Closed in the default model.
- cysteine [cytosol] + proline [extracellular] <=> cysteine [extracellular] + proline [cytosol]. MAR05551, encoded by SLC7A5. PMID 14770309, 14770310. MetaNetX MNXR105582.
- asparagine [cytosol] + cysteine [extracellular] <=> asparagine [extracellular] + cysteine [cytosol]. MAR05552, encoded by SLC7A5. PMID 14770309, 14770310. MetaNetX MNXR105583.
- asparagine [extracellular] => asparagine [cytosol]. MAR05088, encoded by (SLC7A8 and SLC3A2) or SLC7A2 or SLC7A5 or SLC36A1 or SLC7A1 or SLC43A1 or SLC7A7 or SLC7A3 or SLC43A2. PMID 12930836, 16288981, 911815, 10049700, 10574970, 11389679, 11557028, 11564694, 12824232, 14574404. MetaNetX MNXR96069. Closed in the default model.
- asparagine [cytosol] + glycine [extracellular] <=> asparagine [extracellular] + glycine [cytosol]. MAR05468, encoded by SLC7A5. PMID 14770309, 14770310. MetaNetX MNXR105512.
- asparagine [extracellular] + Na+ [extracellular] => asparagine [cytosol] + Na+ [cytosol]. MAR05311, encoded by SLC6A15 or SLC38A1 or SLC38A2 or SLC38A4 or SLC6A14. PMID 12845534, 10823827, 11452978, 15632147. MetaNetX MNXR96057. Closed in the default model.
- asparagine [cytosol] + glutamine [extracellular] <=> asparagine [extracellular] + glutamine [cytosol]. MAR05495, encoded by SLC7A5. PMID 14770309, 14770310. MetaNetX MNXR105535.
- asparagine [extracellular] + H+ [cytosol] + 2 Na+ [extracellular] => asparagine [cytosol] + H+ [extracellular] + 2 Na+ [cytosol]. MAR05313, encoded by SLC38A5 or SLC38A3. MetaNetX MNXR96068.
- asparagine [cytosol] + serine [extracellular] <=> asparagine [extracellular] + serine [cytosol]. MAR05507, encoded by SLC7A5. PMID 14770309, 14770310. MetaNetX MNXR105546.
- asparagine [cytosol] + methionine [extracellular] <=> asparagine [extracellular] + methionine [cytosol]. MAR05518, encoded by SLC7A5. PMID 14770309, 14770310. MetaNetX MNXR105556.
- asparagine [cytosol] + tyrosine [extracellular] <=> asparagine [extracellular] + tyrosine [cytosol]. MAR05545, encoded by SLC7A5. PMID 14770309, 14770310. MetaNetX MNXR105576.
- asparagine [cytosol] + leucine [extracellular] <=> asparagine [extracellular] + leucine [cytosol]. MAR05558, encoded by SLC7A5. PMID 14770309, 14770310. MetaNetX MNXR105589.
- asparagine [cytosol] + proline [extracellular] <=> asparagine [extracellular] + proline [cytosol]. MAR05563, encoded by SLC7A5. PMID 14770309, 14770310. MetaNetX MNXR105592.
- asparagine [cytosol] + valine [extracellular] <=> asparagine [extracellular] + valine [cytosol]. MAR05568, encoded by SLC7A5. PMID 14770309, 14770310. MetaNetX MNXR105597.
- asparagine [cytosol] + threonine [extracellular] <=> asparagine [extracellular] + threonine [cytosol]. MAR05569, encoded by SLC7A5. PMID 14770309, 14770310. MetaNetX MNXR105598.
- asparagine [cytosol] + homoserine [extracellular] <=> asparagine [extracellular] + homoserine [cytosol]. MAR05570, encoded by SLC7A5. PMID 14770309, 14770310. MetaNetX MNXR105599.
- asparagine [cytosol] + isoleucine [extracellular] <=> asparagine [extracellular] + isoleucine [cytosol]. MAR05571, encoded by SLC7A5. PMID 14770309, 14770310. MetaNetX MNXR105600.
- asparagine [extracellular] + glycine [cytosol] + Na+ [extracellular] => asparagine [cytosol] + glycine [extracellular] + Na+ [cytosol]. MAR05752, encoded by SLC7A6. PMID 14770309, 14770310. MetaNetX MNXR105759.
- asparagine [cytosol] + tryptophan [extracellular] => asparagine [extracellular] + tryptophan [cytosol]. MAR05528, encoded by SLC7A5 or ABCA1. PMID 14770309, 14770310. MetaNetX MNXR105566. Closed in the default model.
- asparagine [extracellular] + glutamine [cytosol] + Na+ [extracellular] => asparagine [cytosol] + glutamine [extracellular] + Na+ [cytosol]. MAR05754, encoded by SLC7A6 or SLC1A5. PMID 14770309, 14770310. MetaNetX MNXR96055.
- asparagine [cytosol] + phenylalanine [extracellular] => asparagine [extracellular] + phenylalanine [cytosol]. MAR05537, encoded by SLC7A5 or ABCA1. PMID 14770309, 14770310. MetaNetX MNXR96058. Closed in the default model.
- asparagine [extracellular] + Na+ [extracellular] + serine [cytosol] => asparagine [cytosol] + Na+ [cytosol] + serine [extracellular]. MAR05755, encoded by SLC7A6 or SLC1A5. PMID 14770309, 14770310. MetaNetX MNXR96061.
- asparagine [cytosol] + glycine [extracellular] + Na+ [extracellular] => asparagine [extracellular] + glycine [cytosol] + Na+ [cytosol]. MAR05597, encoded by SLC7A6 or SLC7A5. PMID 14770309, 14770310. MetaNetX MNXR105624.
- asparagine [extracellular] + methionine [cytosol] + Na+ [extracellular] => asparagine [cytosol] + methionine [extracellular] + Na+ [cytosol]. MAR05756, encoded by SLC7A6. PMID 14770309, 14770310. MetaNetX MNXR105760.
- asparagine [cytosol] + glutamine [extracellular] + Na+ [extracellular] => asparagine [extracellular] + glutamine [cytosol] + Na+ [cytosol]. MAR05627, encoded by SLC7A6 or SLC1A5. PMID 14770309, 14770310. MetaNetX MNXR100247.
- asparagine [extracellular] + Na+ [extracellular] + tryptophan [cytosol] => asparagine [cytosol] + Na+ [cytosol] + tryptophan [extracellular]. MAR05757, encoded by SLC7A6. PMID 14770309, 14770310. MetaNetX MNXR105761.
- asparagine [cytosol] + Na+ [extracellular] + serine [extracellular] => asparagine [extracellular] + Na+ [cytosol] + serine [cytosol]. MAR05642, encoded by SLC7A6 or SLC1A5. PMID 14770309, 14770310. MetaNetX MNXR104331.
- asparagine [extracellular] + Na+ [extracellular] + phenylalanine [cytosol] => asparagine [cytosol] + Na+ [cytosol] + phenylalanine [extracellular]. MAR05758, encoded by SLC7A6. PMID 14770309, 14770310. MetaNetX MNXR105762.
- asparagine [cytosol] + methionine [extracellular] + Na+ [extracellular] => asparagine [extracellular] + methionine [cytosol] + Na+ [cytosol]. MAR05657, encoded by SLC7A6 or SLC7A5. PMID 14770309, 14770310. MetaNetX MNXR105669.
- asparagine [extracellular] + Na+ [extracellular] + tyrosine [cytosol] => asparagine [cytosol] + Na+ [cytosol] + tyrosine [extracellular]. MAR05759, encoded by SLC7A6. PMID 14770309, 14770310. MetaNetX MNXR105763.
- asparagine [cytosol] + Na+ [extracellular] + tryptophan [extracellular] => asparagine [extracellular] + Na+ [cytosol] + tryptophan [cytosol]. MAR05672, encoded by SLC7A6 or SLC7A5. PMID 14770309, 14770310. MetaNetX MNXR105684.
- asparagine [extracellular] + cysteine [cytosol] + Na+ [extracellular] => asparagine [cytosol] + cysteine [extracellular] + Na+ [cytosol]. MAR05760, encoded by SLC7A6 or SLC1A5. PMID 14770309, 14770310. MetaNetX MNXR96054.
- asparagine [cytosol] + Na+ [extracellular] + phenylalanine [extracellular] => asparagine [extracellular] + Na+ [cytosol] + phenylalanine [cytosol]. MAR05687, encoded by SLC7A6. PMID 14770309, 14770310. MetaNetX MNXR105699.
- asparagine [extracellular] + leucine [cytosol] + Na+ [extracellular] => asparagine [cytosol] + leucine [extracellular] + Na+ [cytosol]. MAR05761, encoded by SLC7A6. PMID 14770309, 14770310. MetaNetX MNXR105764.
- asparagine [cytosol] + Na+ [extracellular] + tyrosine [extracellular] => asparagine [extracellular] + Na+ [cytosol] + tyrosine [cytosol]. MAR05702, encoded by SLC7A6. PMID 14770309, 14770310. MetaNetX MNXR105714.
- asparagine [extracellular] + Na+ [extracellular] + proline [cytosol] => asparagine [cytosol] + Na+ [cytosol] + proline [extracellular]. MAR05762, encoded by SLC7A6. PMID 14770309, 14770310. MetaNetX MNXR105765.
- asparagine [cytosol] + cysteine [extracellular] + Na+ [extracellular] => asparagine [extracellular] + cysteine [cytosol] + Na+ [cytosol]. MAR05717, encoded by SLC7A6 or SLC1A5 or SLC1A4. PMID 14770309, 14770310. MetaNetX MNXR96989.
- asparagine [extracellular] + Na+ [extracellular] + valine [cytosol] => asparagine [cytosol] + Na+ [cytosol] + valine [extracellular]. MAR05763, encoded by SLC7A6. PMID 14770309, 14770310. MetaNetX MNXR105766.
- asparagine [cytosol] + leucine [extracellular] + Na+ [extracellular] => asparagine [extracellular] + leucine [cytosol] + Na+ [cytosol]. MAR05732, encoded by SLC7A6. PMID 14770309, 14770310. MetaNetX MNXR105739.
- asparagine [extracellular] + Na+ [extracellular] + threonine [cytosol] => asparagine [cytosol] + Na+ [cytosol] + threonine [extracellular]. MAR05764, encoded by SLC7A6 or SLC1A5. PMID 14770309, 14770310. MetaNetX MNXR96062.
- asparagine [cytosol] + Na+ [extracellular] + proline [extracellular] => asparagine [extracellular] + Na+ [cytosol] + proline [cytosol]. MAR05747, encoded by SLC7A6. PMID 14770309, 14770310. MetaNetX MNXR105754.
- asparagine [extracellular] + homoserine [cytosol] + Na+ [extracellular] => asparagine [cytosol] + homoserine [extracellular] + Na+ [cytosol]. MAR05765, encoded by SLC7A6. PMID 14770309, 14770310. MetaNetX MNXR105767.
- asparagine [cytosol] + Na+ [extracellular] + valine [extracellular] => asparagine [extracellular] + Na+ [cytosol] + valine [cytosol]. MAR05778, encoded by SLC7A6. PMID 14770309, 14770310. MetaNetX MNXR105780.
- asparagine [extracellular] + isoleucine [cytosol] + Na+ [extracellular] => asparagine [cytosol] + isoleucine [extracellular] + Na+ [cytosol]. MAR05766, encoded by SLC7A6. PMID 14770309, 14770310. MetaNetX MNXR105768.
- asparagine [cytosol] + Na+ [extracellular] + threonine [extracellular] => asparagine [extracellular] + Na+ [cytosol] + threonine [cytosol]. MAR05793, encoded by SLC7A6 or SLC1A5. PMID 14770309, 14770310. MetaNetX MNXR104836.
- asparagine [extracellular] + lysine [cytosol] + Na+ [extracellular] => asparagine [cytosol] + lysine [extracellular] + Na+ [cytosol]. MAR05882, encoded by SLC7A6. PMID 14770309, 14770310. MetaNetX MNXR105878.
- asparagine [cytosol] + homoserine [extracellular] + Na+ [extracellular] => asparagine [extracellular] + homoserine [cytosol] + Na+ [cytosol]. MAR05808, encoded by SLC7A6. PMID 14770309, 14770310. MetaNetX MNXR105805.
- asparagine [extracellular] + Na+ [extracellular] + ornithine [cytosol] => asparagine [cytosol] + Na+ [cytosol] + ornithine [extracellular]. MAR05884, encoded by SLC7A6. PMID 14770309, 14770310. MetaNetX MNXR105880.
- asparagine [cytosol] + isoleucine [extracellular] + Na+ [extracellular] => asparagine [extracellular] + isoleucine [cytosol] + Na+ [cytosol]. MAR05823, encoded by SLC7A6. PMID 14770309, 14770310. MetaNetX MNXR105820.
- asparagine [extracellular] + histidine [cytosol] + Na+ [extracellular] => asparagine [cytosol] + histidine [extracellular] + Na+ [cytosol]. MAR05885, encoded by SLC7A6. PMID 14770309, 14770310. MetaNetX MNXR105881.
- asparagine [cytosol] + lysine [extracellular] => asparagine [extracellular] + lysine [cytosol]. MAR05918, encoded by SLC7A9 and SLC7A6 and SLC3A1. PMID 14770309, 14770310. MetaNetX MNXR105914. Closed in the default model.
- asparagine [extracellular] + citrulline [cytosol] + Na+ [extracellular] => asparagine [cytosol] + citrulline [extracellular] + Na+ [cytosol]. MAR05886, encoded by SLC7A6. PMID 14770309, 14770310. MetaNetX MNXR105882.
- asparagine [cytosol] + ornithine [extracellular] => asparagine [extracellular] + ornithine [cytosol]. MAR05950, encoded by SLC7A9 and SLC7A6 and SLC3A1. PMID 14770309, 14770310. MetaNetX MNXR105944. Closed in the default model.
- asparagine [extracellular] + H+ [cytosol] + Na+ [extracellular] => asparagine [cytosol] + H+ [extracellular] + Na+ [cytosol]. MAR06382, encoded by SLC38A5 or SLC38A1 or SLC38A2 or SLC38A4 or SLC6A14. PMID 12845534. MetaNetX MNXR96057. Closed in the default model.
- asparagine [cytosol] + histidine [extracellular] => asparagine [extracellular] + histidine [cytosol]. MAR05966, encoded by SLC7A9 and SLC7A6 and SLC3A1. PMID 14770309, 14770310. MetaNetX MNXR105960. Closed in the default model.
- asparagine [extracellular] + chloride [extracellular] + 2 Na+ [extracellular] => asparagine [cytosol] + chloride [cytosol] + 2 Na+ [cytosol]. Transport of L-Asparagine by Atb0 Transporter, encoded by SLC6A14. PMID 18195088. MetaNetX MNXR96053. Closed in the default model.
- asparagine [cytosol] + citrulline [extracellular] => asparagine [extracellular] + citrulline [cytosol]. MAR05982, encoded by SLC7A9 and SLC7A6 and SLC3A1. PMID 14770309, 14770310. MetaNetX MNXR105976. Closed in the default model.
- asparagine [extracellular] + chloride [extracellular] + Na+ [extracellular] => asparagine [cytosol] + chloride [cytosol] + Na+ [cytosol]. Asparagine Transport by B0At3, encoded by CLTRN and SLC6A18. Closed in the default model.
- asparagine [cytosol] => asparagine [mitochondria]. MAR05096, no gene assigned. PMID 11452978. MetaNetX MNXR96069. Closed in the default model.
- citrulline [cytosol] => citrulline [extracellular]. MAR04849, encoded by SLC7A2. PMID 14770310, 11004451, 15465786, 16082501, 17466261, 7718542, 10049700, 10072483, 10391915, 10574970, 11311135, 11389679, 11557028, 11564694, 11742812, 11827462, 12117417, 12824232, 14574404, 7690540, 9751058, 9759917, 12883891, 16288981, 1904693, 4424190, 6432599, 9868191. MetaNetX MNXR96735. Closed in the default model.
- citrulline [extracellular] + H+ [extracellular] + ornithine [cytosol] => citrulline [cytosol] + H+ [cytosol] + ornithine [extracellular]. MAR04995, no gene assigned. PMID 14770309, 14770310. MetaNetX MNXR105405. Closed in the default model.
- citrulline [cytosol] + lysine [extracellular] <=> citrulline [extracellular] + lysine [cytosol]. MAR05581, encoded by SLC7A6 or SLC7A5. PMID 14770309, 14770310. MetaNetX MNXR105609.